AGORA2 Escherichia coli P0299917 9: Bile acid metabolism
Organism: Escherichia coli P0299917 9
3 reactions.

reaction | equation | compartment | EC | gene rule | PMID
7AHSDH: 7-alpha-hydroxysteroid dehydrogenase | Cholate + NAD+ <-> 3alpha,12alpha-Dihydroxy-7-oxo-5beta-cholanate + H+ + NADH | cytosol | - | - | -
7AHSDHepp: 7-alpha hydroxysteroid dehydrogenase, NAD+ dependent, cholate specific, periplasmatic | Cholate [periplasm] + NAD+ [cytosol] <-> 3alpha,12alpha-Dihydroxy-7-oxo-5beta-cholanate [periplasm] + H+ [cytosol] + NADH [cytosol] | several | - | - | -
CDCA7aHSDHepp: 7-alpha hydroxysteroid dehydrogenase, NAD+ dependent, chenodeoxycholate specific, periplasmatic | chenodeoxycholate [periplasm] + NAD+ [cytosol] <-> 7-Dehydrochenodeoxycholate [periplasm] + H+ [cytosol] + NADH [cytosol] | several | - | - | -